Cardiolipin Biosynthesis CL(15:0/i-19:0/23:0/23:0) (SMP0205469)

Organism: Homo sapiens
Category: Metabolite Pathway / Metabolic

Description:
Cardiolipin (CL) is an important component of the inner mitochondrial membrane where it constitutes about 20% of the total lipid composition. It is essential for the optimal function of numerous enzymes that are involved in mitochondrial energy metabolism (Wikipedia). Cardiolipin biosynthesis occurs mainly in the mitochondria, but there also exists an alternative synthesis route for CDP-diacylglycerol that takes place in the endoplasmic reticulum. This second route may supplement this pathway. All membrane-localized enzymes are coloured dark green in the image. First, dihydroxyacetone phosphate (or glycerone phosphate) from glycolysis is used by the cytosolic enzyme glycerol-3-phosphate dehydrogenase [NAD(+)] to synthesize sn-glycerol 3-phosphate. Second, the mitochondrial outer membrane enzyme glycerol-3-phosphate acyltransferase esterifies an acyl-group to the sn-1 position of sn-glycerol 3-phosphate to form 1-acyl-sn-glycerol 3-phosphate (lysophosphatidic acid or LPA). Third, the enzyme 1-acyl-sn-glycerol-3-phosphate acyltransferase converts LPA into phosphatidic acid (PA or 1,2-diacyl-sn-glycerol 3-phosphate) by esterifying an acyl-group to the sn-2 position of the glycerol backbone. PA is then transferred to the inner mitochondrial membrane to continue cardiolipin synthesis. Fourth, magnesium-dependent phosphatidate cytidylyltransferase catalyzes the conversion of PA into CDP-diacylglycerol. Fifth, CDP-diacylglycerol--glycerol-3-phosphate 3-phosphatidyltransferase synthesizes phosphatidylglycerophosphate (PGP). Sixth, phosphatidylglycerophosphatase and protein-tyrosine phosphatase dephosphorylates PGP to form phosphatidylglycerol (PG). Last, cardiolipin synthase catalyzes the synthesis of cardiolipin by transferring a phosphatidyl group from a second CDP-diacylglycerol to PG. It requires a divalent metal cation cofactor.

References:
PMID 16678169, PMID 21173190, PMID 22409430, PMID 18238778, PMID 16460752, PMID 24549054, PMID 7772607, PMID 14702039, PMID 17974005